SRR9275024.asm1 (Gibbons-Lab/2021_microbiome_course_data): Transport, Outer Membrane Porin
Organism: an organism or community that the file does not name
80 reactions and 1 gene.
The model file names no subsystems; reactions are grouped by the subsystem or pathway that their identifiers have in BiGG, VMH, KEGG or MetaCyc, so a group may be only a fragment of its pathway.

1. 4-aminobutyrate transport via diffusion (extracellular to periplasm) (ABUTtex)
   4-Aminobutanoate [extracellular space] ⇌ 4-Aminobutanoate [periplasm]

2. N-Acetyl-D-glucosamine transport via diffusion (extracellular to periplasm) (ACGAtex)
   N-Acetyl-D-glucosamine [extracellular space] ⇌ N-Acetyl-D-glucosamine [periplasm]

3. Adenine transport via diffusion (extracellular to periplasm) (ADEtex)
   Adenine [extracellular space] ⇌ Adenine [periplasm]

4. AEP transport via diffusion extracellular to periplasm (AEPtex)
   2-Aminoethylphosphonate [extracellular space] ⇌ 2-Aminoethylphosphonate [periplasm]

5. Alpha-ketoglutarate transport via diffusion (extracellular to periplasm) (AKGtex)
   2-Oxoglutarate [extracellular space] ⇌ 2-Oxoglutarate [periplasm]

6. L-alanine transport via diffusion (extracellular to periplasm) (ALAtex)
   L-Alanine [extracellular space] ⇌ L-Alanine [periplasm]

7. GlcNAc-anhMurNAc transport via diffusion (extracellular to periplasm) (ANHGMtex)
   N-Acetyl-D-glucosamine(anhydrous)N-Acetylmuramic acid [extracellular space] ⇌ N-Acetyl-D-glucosamine(anhydrous)N-Acetylmuramic acid [periplasm]

8. Arbutin transport via diffusion (extracellular to periplasm) (ARBTtex)
   Arbutin [extracellular space] → Arbutin [periplasm]

9. L-arabinose transport via diffusion (extracellular to periplasm) (ARBtex)
   L-Arabinose [extracellular space] ⇌ L-Arabinose [periplasm]

10. L-arginine transport via diffusion (extracellular to periplasm) (ARGtex)
   L-Arginine [extracellular space] ⇌ L-Arginine [periplasm]

11. L-asparagine transport via diffusion (extracellular to periplasm) (ASNtex)
   L-Asparagine [extracellular space] ⇌ L-Asparagine [periplasm]

12. Arsenite transport via diffusion (extracellular to periplasm) (ASO3tex)
   Arsenite [extracellular space] ⇌ Arsenite [periplasm]

13. L-aspartate transport via diffusion (extracellular to periplasm) (ASPtex)
   L-Aspartate [extracellular space] ⇌ L-Aspartate [periplasm]

14. Beta-alanine transport via diffusion (extracellular to periplasm) (BALAtex)
   Beta-Alanine [extracellular space] ⇌ Beta-Alanine [periplasm]

15. Calcium (Ca+2) transport via diffusion (extracellular to periplasm) (CA2tex), EC 3.6.3.8
   Calcium [extracellular space] ⇌ Calcium [periplasm]

16. Cadmium (Cd+2) transport via diffusion (extracellular to periplasm) (CD2tex)
   Cadmium [extracellular space] ⇌ Cadmium [periplasm]

17. Chitobiose transport via diffusion (extracellular to periplasm) (CHTBStex)
   N,N'-diacetylchitobiose [extracellular space] ⇌ N,N'-diacetylchitobiose [periplasm]

18. Citrate transport via diffusion (extracellular to periplasm) (CITtex)
   Citrate [extracellular space] ⇌ Citrate [periplasm]

19. Cellobiose transport transport via diffusion extracellular to periplasm (CLBtex)
   Cellobiose [extracellular space] ⇌ Cellobiose [periplasm]

20. Chloride (Cl-1) transport via diffusion (extracellular to periplasm) (CLtex)
   Chloride [extracellular space] ⇌ Chloride [periplasm]

21. Chloramphenicol transport via diffusion (extracellular to periplasm) (CMtex)
   Chloramphenicol [extracellular space] ⇌ Chloramphenicol [periplasm]

22. CO2 transport via diffusion (extracellular to periplasm) (CO2tex)
   CO2 [extracellular space] ⇌ CO2 [periplasm]
   Genes: none (spontaneous)

23. L-carnitine transport via diffusion (extracellular to periplasm) (CRNtex)
   L-Carnitine [extracellular space] ⇌ L-Carnitine [periplasm]

24. 1,5-Diaminopentane transport via diffusion (extracellular to periplasm) (DAPtex)
   1,5-Diaminopentane [extracellular space] ⇌ 1,5-Diaminopentane [periplasm]

25. Decanoate transport via diffusion (extracellular to periplasm) (DCAtex)
   Decanoate (n-C10:0) [extracellular space] ⇌ Decanoate (n-C10:0) [periplasm]

26. D-serine transport via diffusion (extracellular to periplasm) (DSERtex)
   D-Serine [extracellular space] ⇌ D-Serine [periplasm]

27. Ethanolamine transport via diffusion (extracellular) (ETHAtex)
   Ethanolamine [extracellular space] ⇌ Ethanolamine [periplasm]

28. Iron (II) transport via diffusion (extracellular to periplasm) (FE2tex)
   Fe2+ [extracellular space] ⇌ Fe2+ [periplasm]

29. Iron (III) transport via diffusion (extracellular to periplasm) (FE3tex)
   Iron (Fe3+) [extracellular space] ⇌ Iron (Fe3+) [periplasm]

30. Glycero-3-phosphocholine transport via diffusion (extracellular to periplasm) (G3PCtex)
   Sn-Glycero-3-phosphocholine [extracellular space] ⇌ Sn-Glycero-3-phosphocholine [periplasm]

31. Glycero-3-phosphoethanolamine transport via diffusion (extracellular to periplasm) (G3PEtex)
   Sn-Glycero-3-phosphoethanolamine [extracellular space] ⇌ Sn-Glycero-3-phosphoethanolamine [periplasm]

32. Glycero-3-phospho-1-inositol transport via diffusion (extracellular to periplasm) (G3PItex)
   Sn-Glycero-3-phospho-1-inositol [extracellular space] ⇌ Sn-Glycero-3-phospho-1-inositol [periplasm]

33. Glycerophosphserine transport via diffusion (extracellular to periplasm) (G3PStex)
   Glycerophosphoserine [extracellular space] ⇌ Glycerophosphoserine [periplasm]

34. D-galactose transport via diffusion (extracellular to periplasm) (GALtex)
   D-Galactose [extracellular space] ⇌ D-Galactose [periplasm]

35. L-glutamine transport via diffusion (extracellular to periplasm) (GLNtex)
   L-Glutamine [extracellular space] ⇌ L-Glutamine [periplasm]

36. Glycine betaine transport via diffusion (extracellular to periplasm) (GLYBtex)
   Glycine betaine [extracellular space] ⇌ Glycine betaine [periplasm]

37. H2O transport via diffusion (extracellular to periplasm) (H2Otex)
   H2O [extracellular space] ⇌ H2O [periplasm]
   Genes: none (spontaneous)

38. L-histidine transport via diffusion (extracellular to periplasm) (HIStex)
   L-Histidine [extracellular space] ⇌ L-Histidine [periplasm]

39. L-homoserine transport via diffusion (extracellular to periplasm) (HOMtex)
   L-Homoserine [extracellular space] ⇌ L-Homoserine [periplasm]

40. Hexanoate transport via diffusion (extracellular to periplasm) (HXAtex)
   Hexanoate (n-C6:0) [extracellular space] ⇌ Hexanoate (n-C6:0) [periplasm]

41. Citrate transport via diffusion extracellular to periplasm (ICITtex)
   Isocitrate [extracellular space] ⇌ Isocitrate [periplasm]

42. L-alanyl-L-glutamate transport via diffusion (extracellular to periplasm) (LALALGLUtex)
   L-alanine-L-glutamate [extracellular space] ⇌ L-alanine-L-glutamate [periplasm]

43. Lactose transport via diffusion (extracellular to periplasm) (LCTStex)
   Lactose [extracellular space] ⇌ Lactose [periplasm]

44. L-lysine transport via diffusion (extracellular to periplasm) (LYStex)
   L-Lysine [extracellular space] ⇌ L-Lysine [periplasm]

45. D-mannose transport via diffusion (extracellular to periplasm) (MANtex)
   D-Mannose [extracellular space] ⇌ D-Mannose [periplasm]

46. Methanol transport via diffusion (extracellular to periplasm) (MEOHtex)
   Methanol [extracellular space] ⇌ Methanol [periplasm]
   Genes: none (spontaneous)

47. D-methionine transport via diffusion (extracellular to periplasm) (METDtex)
   D-Methionine [extracellular space] ⇌ D-Methionine [periplasm]

48. Magnesium (Mg+2) transport via diffusion (extracellular to periplasm) (MG2tex)
   Magnesium [extracellular space] ⇌ Magnesium [periplasm]

49. S-methyl-L-methionine transport via diffusion (extracellular to periplasm) (MMETtex)
   S-Methyl-L-methionine [extracellular space] ⇌ S-Methyl-L-methionine [periplasm]

50. Ammonia transport via diffusion (extracellular to periplasm) (NH4tex)
   Ammonium [extracellular space] ⇌ Ammonium [periplasm]
   Genes: none (spontaneous)

51. Nickel transport via diffusion (extracellular to periplasm) (NI2tex)
   Nickel [extracellular space] ⇌ Nickel [periplasm]

52. Nitrite transport via diffusion (extracellular to periplasm) (NO2tex)
   Nitrite [extracellular space] ⇌ Nitrite [periplasm]

53. Nitrate transport via diffusion (extracellular to periplasm) (NO3tex)
   Nitrate [extracellular space] ⇌ Nitrate [periplasm]

54. Oxygen transport via diffusion (extracellular to periplasm) (O2tex)
   O2 [extracellular space] ⇌ O2 [periplasm]
   Genes: none (spontaneous)

55. Octanoate transport via diffusion (extracellular to periplasm) (OCTAtex)
   Octanoate (n-C8:0) [extracellular space] ⇌ Octanoate (n-C8:0) [periplasm]

56. Ornithine transport via diffusion (extracellular to periplasm) (ORNtex)
   Ornithine [extracellular space] ⇌ Ornithine [periplasm]

57. Phenethylacetaldehyde transport via diffusion (extracellular to periplasm) (PACALDtex)
   Phenylacetaldehyde [extracellular space] ⇌ Phenylacetaldehyde [periplasm]

58. Phenethylamine transport via diffusion (extracellular to periplasm) (PEAMNtex)
   Phenethylamine [extracellular space] ⇌ Phenethylamine [periplasm]

59. L-phenylalanine transport via diffusion (extracellular to periplasm) (PHEtex)
   L-Phenylalanine [extracellular space] ⇌ L-Phenylalanine [periplasm]

60. Propionate transport via diffusion (PPAtex)
   Propionate (n-C3:0) [extracellular space] ⇌ Propionate (n-C3:0) [periplasm]

61. L-proline transport via diffusion (extracellular to periplasm) (PROtex)
   L-Proline [extracellular space] ⇌ L-Proline [periplasm]

62. Putrescine transport via diffusion (extracellular to periplasm) (PTRCtex)
   Putrescine [extracellular space] ⇌ Putrescine [periplasm]

63. Raffinose transport transport via diffusion extracellular to periplasm (RAFFtex)
   Raffinose [extracellular space] ⇌ Raffinose [periplasm]

64. Ribose transport via diffusion (extracellular to periplasm) (RIBtex)
   D-Ribose [extracellular space] ⇌ D-Ribose [periplasm]

65. Selenate transport via diffusion (extracellular to periplasm) (SELtex)
   Selenate [extracellular space] ⇌ Selenate [periplasm]

66. L-serine transport via diffusion (extracellular to periplasm) (SERtex)
   L-Serine [extracellular space] ⇌ L-Serine [periplasm]

67. Shikimate transport via diffusion (extracellular to periplasm) (SKMtex)
   Shikimate [extracellular space] ⇌ Shikimate [periplasm]

68. Selenite transport via diffusion (extracellular to periplasm) (SLNTtex)
   Selenite [extracellular space] ⇌ Selenite [periplasm]

69. Sulfite transport via diffusion (extracellular to periplasm) (SO3tex)
   Sulfite [extracellular space] ⇌ Sulfite [periplasm]

70. Sulfate transport via diffusion (extracellular to periplasm) (SO4tex)
   Sulfate [extracellular space] ⇌ Sulfate [periplasm]

71. Sucrose transport transport via diffusion (extracellular to periplasm) (SUCRtex)
   Sucrose [extracellular space] ⇌ Sucrose [periplasm]

72. Sucrose transport via permease (SUCtpp)
   Sucrose [periplasm] → Sucrose [cytosol]
   Genes: k141_53_26

73. Tetrathionate transport via diffusion extracellular to periplasm (TETtex)
   Tetrathionate [extracellular space] ⇌ Tetrathionate [periplasm]

74. Trehalose transport via diffusion (extracellular to periplasm) (TREtex)
   Trehalose [extracellular space] ⇌ Trehalose [periplasm]

75. L-tryptophan transport via diffusion (extracellular to periplasm) (TRPtex)
   L-Tryptophan [extracellular space] ⇌ L-Tryptophan [periplasm]

76. L-tyrosine transport via diffusion (extracellular to periplasm) (TYRtex)
   L-Tyrosine [extracellular space] ⇌ L-Tyrosine [periplasm]

77. Uric acid transport (URATEtex)
   Urate [extracellular space] ⇌ Urate [periplasm]

78. Uracil transport via diffusion (extracellular to periplasm) (URAtex)
   Uracil [extracellular space] ⇌ Uracil [periplasm]

79. Xanthine transport via diffusion (extracellular to periplasm) (XANtex)
   Xanthine [extracellular space] ⇌ Xanthine [periplasm]

80. D-xylose transport via diffusion (extracellular to periplasm) (XYLtex)
   D-Xylose [extracellular space] ⇌ D-Xylose [periplasm]